One subsystem of AGORA 1.03 Bacillus infantis NRRL B-14911, a genome-scale metabolic model of Bacillus infantis NRRL B-14911: 63 reactions and 45 genes.

1. 2,3-Cyclic UMP 3-nucleotidohydrolase
   2,3-cyclic UMP(1-) + H2O -> 3-UMP(2-) + H+  (cytosol)
   Genes: g.210869.CDS.4630 or g.210869.CDS.1699 or g.210869.CDS.2179

2. 2,3-Cyclic CMP 3-nucleotidohydrolase
   2,3-Cyclic CMP + H2O -> 3-cmp + H+  (cytosol)
   Genes: g.210869.CDS.4630 or g.210869.CDS.2179 or g.210869.CDS.1699

3. 2,3-Cyclic AMP 3-nucleotidohydrolase
   2,3-Cyclic AMP + H2O -> 3-AMP(2-) + H+  (cytosol)
   Genes: g.210869.CDS.2179 or g.210869.CDS.1699 or g.210869.CDS.4630

4. 2,3-Cyclic GMP 3-nucleotidohydrolase
   2,3-Cyclic GMP + H2O -> 3-GMP + H+  (cytosol)
   Genes: g.210869.CDS.4630 or g.210869.CDS.2179 or g.210869.CDS.1699

5. deoxycytidine kinase
   ATP + Deoxycytidine <-> ADP + dCMP + H+  (cytosol)

6. Cytidylate Kinase (dCMP), EC 2.7.4.13, 2.7.4.14, 2.7.4.25
   ATP + dCMP <-> ADP + dCDP  (cytosol)
   Genes: g.210869.CDS.2949

7. Nucleoside-Diphosphate Kinase (ATP:dCDP), EC 2.7.4.6
   ATP + dCDP <-> ADP + dCTP  (cytosol)
   Genes: g.210869.CDS.3540

8. Adenylate Kinase, EC 2.7.4.3
   AMP + ATP <-> 2 ADP  (cytosol)
   Genes: g.210869.CDS.195

9. Adenylate Cyclase, EC 4.6.1.1
   ATP -> 3,5-cyclic AMP(1-) + Diphosphate  (cytosol)
   Genes: g.210869.CDS.1424 or g.210869.CDS.1424

10. ADPribose Diphosphatase, EC 3.6.1.13
   ADPribose + H2O -> AMP + 2 H+ + alpha-D-Ribose 5-phosphate  (cytosol)
   Genes: g.210869.CDS.217 or g.210869.CDS.3624

11. 3, 5-Bisphosphate Nucleotidase, EC 3.1.3.7, 3.1.3.97
   H2O + adenosine 3,5-bismonophosphate(4-) -> AMP + phosphate  (cytosol)

12. ATPcytidine 5-Phosphotransferase, EC 2.7.1.213, 2.7.1.48
   ATP + Cytidine -> ADP + CMP + H+  (cytosol)
   Genes: g.210869.CDS.3382 or g.210869.CDS.4481

13. cytidine kinase (GTP), EC 2.7.1.213, 2.7.1.48
   Cytidine + GTP -> CMP + GDP + H+  (cytosol)
   Genes: g.210869.CDS.3382 or g.210869.CDS.4481

14. Cytidylate Kinase (CMP), EC 2.7.4.14, 2.7.4.25
   ATP + CMP <-> ADP + CDP  (cytosol)
   Genes: g.210869.CDS.2949

15. Nucleoside-Diphosphate Kinase (ATP:CDP), EC 2.7.4.6
   ATP + CDP <-> ADP + CTP  (cytosol)
   Genes: g.210869.CDS.3540

16. Ribonucleoside-Diphosphate Reductase (CDP), EC 1.17.4.1
   CDP + Reduced thioredoxin -> dCDP + H2O + Oxidized thioredoxin  (cytosol)
   Genes: g.210869.CDS.3764 or g.210869.CDS.3653

17. Deoxyuridine Kinase (ATP:Deoxyuridine), EC 2.7.1.145, 2.7.1.21
   ATP + Deoxyuridine -> ADP + dUMP + H+  (cytosol)
   Genes: g.210869.CDS.4434

18. Thymidylate Synthase, EC 2.1.1.45
   dUMP + 5,10-Methylenetetrahydrofolate -> 7,8-Dihydrofolate + dTMP  (cytosol)
   Genes: g.210869.CDS.3633

19. DTMP Kinase, EC 2.7.4.12, 2.7.4.13, 2.7.4.9
   ATP + dTMP -> ADP + dTDP  (cytosol)
   Genes: g.210869.CDS.684

20. Nucleoside-Diphosphate Kinase (ATP:dTDP), EC 2.7.4.6
   ATP + dTDP <-> ADP + dTTP  (cytosol)
   Genes: g.210869.CDS.3540

21. ATP:dUMP Phosphotransferase
   ATP + dUMP <-> ADP + dUDP  (cytosol)
   Genes: g.210869.CDS.2466 or g.210869.CDS.1848

22. Nucleoside-Diphosphate Kinase (ATP:dUDP), EC 2.7.4.6
   ATP + dUDP <-> ADP + dUTP  (cytosol)
   Genes: g.210869.CDS.3540

23. Deoxyuridine Phosphorylase, EC 2.4.2.1, 2.4.2.2, 2.4.2.3
   Deoxyuridine + phosphate <-> 2-Deoxy-D-ribose 1-phosphate + uracil  (cytosol)
   Genes: (g.210869.CDS.3184 or g.210869.CDS.3768 or g.210869.CDS.5071) or g.210869.CDS.3615

24. Guanylate Kinase (GMP:ATP), EC 2.7.4.8
   ATP + GMP <-> ADP + GDP  (cytosol)
   Genes: g.210869.CDS.1848 or g.210869.CDS.1848

25. GMP Reductase, EC 1.7.1.7
   GMP + 2 H+ + NADPH -> IMP + NADP+ + Ammonium  (cytosol)
   Genes: g.210869.CDS.264

26. Adenylosuccinate Synthase, EC 6.3.4.4
   L-aspartate(1-) + GTP + IMP -> N6-(1,2-Dicarboxyethyl)-AMP + GDP + 2 H+ + phosphate  (cytosol)
   Genes: g.210869.CDS.5131

27. IMP Dehydrogenase, EC 1.1.1.205
   H2O + IMP + NAD+ -> H+ + NADH + Xanthosine 5-phosphate  (cytosol)
   Genes: g.210869.CDS.2313 or g.210869.CDS.718

28. 5-Nucleotidase (XMP), EC 3.1.3.5
   H2O + Xanthosine 5-phosphate -> phosphate + xanthosine  (cytosol)
   Genes: g.210869.CDS.4563

29. Purine-Nucleoside Phosphorylase (Xanthosine), EC 2.4.2.-, 2.4.2.1
   phosphate + xanthosine <-> alpha-D-Ribose 1-phosphate + Xanthine  (cytosol)
   Genes: g.210869.CDS.5071 or g.210869.CDS.3184 or g.210869.CDS.3768

30. Purine-Nucleoside Phosphorylase (Adenosine), EC 2.4.2.1
   Adenosine + phosphate <-> Adenine + alpha-D-Ribose 1-phosphate  (cytosol)
   Genes: g.210869.CDS.5071 or g.210869.CDS.3768 or g.210869.CDS.3184

31. adenine deaminase, EC 3.5.4.2
   Adenine + H2O + H+ -> Hypoxanthine + Ammonium  (cytosol)
   Genes: g.210869.CDS.538 or g.210869.CDS.2637

32. hypoxanthine dehydrogenase, EC 1.17.1.4
   H2O + Hypoxanthine + NAD+ -> H+ + NADH + Xanthine  (cytosol)
   Genes: g.210869.CDS.4778 or g.210869.CDS.4738 or g.210869.CDS.4039

33. Xanthosine hydrolase, EC 3.2.2.1
   H2O + xanthosine -> D-ribose + Xanthine  (cytosol)
   Genes: g.210869.CDS.2891 or g.210869.CDS.3104

34. Guanosine Aminohydrolase, EC 3.5.4.15
   Guanosine + H2O + H+ <-> Ammonium + xanthosine  (cytosol)
   Genes: g.210869.CDS.3956

35. Inosine hydrolase, EC 3.2.2.1, 3.2.2.2, 3.2.2.8
   H2O + Inosine -> Hypoxanthine + D-ribose  (cytosol)
   Genes: g.210869.CDS.2891 or g.210869.CDS.3104

36. Nucleoside-Diphosphate Kinase (ATP:GDP), EC 2.7.4.6
   ATP + GDP <-> ADP + GTP  (cytosol)
   Genes: g.210869.CDS.3540

37. Nucleoside-Diphosphate Kinase (ATP:UDP), EC 2.7.4.6
   ATP + UDP <-> ADP + UTP  (cytosol)
   Genes: g.210869.CDS.3540

38. CTP Synthase (NH3), EC 6.3.4.2
   ATP + Ammonium + UTP -> ADP + CTP + 2 H+ + phosphate  (cytosol)
   Genes: g.210869.CDS.4047 or g.210869.CDS.4259

39. UTPcytidine 5-phosphotransferase
   Cytidine + UTP -> CMP + H+ + UDP  (cytosol)
   Genes: g.210869.CDS.3382 or g.210869.CDS.4481

40. 5-Nucleotidase (AMP), EC 3.1.3.5
   AMP + H2O -> Adenosine + phosphate  (cytosol)
   Genes: g.210869.CDS.4563

41. Adenosine Kinase, EC 2.7.1.20, 2.7.1.74
   Adenosine + ATP -> ADP + AMP + H+  (cytosol)
   Genes: g.210869.CDS.3893

42. 5-Nucleotidase (GMP), EC 3.1.3.5
   GMP + H2O -> Guanosine + phosphate  (cytosol)
   Genes: g.210869.CDS.4563

43. Guanosine ribohydrolase, EC 3.2.2.1, 3.2.2.8
   Guanosine + H2O -> Guanine + D-ribose  (cytosol)
   Genes: g.210869.CDS.3104 or g.210869.CDS.2891

44. Ribonucleoside-Diphosphate Reductase (ADP), EC 1.17.4.1
   ADP + Reduced thioredoxin -> dADP + H2O + Oxidized thioredoxin  (cytosol)
   Genes: g.210869.CDS.3764 or g.210869.CDS.3653

45. guanylate kinase (GMPdATP), EC 2.7.4.8
   dATP + GMP <-> dADP + GDP  (cytosol)
   Genes: g.210869.CDS.1848

46. Nucleoside-Diphosphate Kinase (ATP:dADP), EC 2.7.4.6
   ATP + dADP <-> ADP + dATP  (cytosol)
   Genes: g.210869.CDS.3540

47. ATP:AMP Phosphotransferase Ec:2.7.4.11
   ATP + dAMP(2-) <-> ADP + dADP  (cytosol)
   Genes: g.210869.CDS.195

48. Ribonucleoside-Diphosphate Reductase (GDP), EC 1.17.4.1
   GDP + Reduced thioredoxin -> dGDP + H2O + Oxidized thioredoxin  (cytosol)
   Genes: g.210869.CDS.3764 or g.210869.CDS.3653

49. Deoxyguanylate Kinase (dGMP:ATP), EC 2.7.4.12, 2.7.4.13, 2.7.4.8
   ATP + dGMP <-> ADP + dGDP  (cytosol)
   Genes: g.210869.CDS.1848 or g.210869.CDS.1848

50. Nucleoside-Diphosphate Kinase (ATP:dGDP), EC 2.7.4.6
   ATP + dGDP <-> ADP + dGTP  (cytosol)
   Genes: g.210869.CDS.3540

51. Nucleoside triphosphate tripolyhydrolase, EC 3.1.5.1
   dGTP + H2O -> Deoxyguanosine + triphosphate(5-)  (cytosol)
   Genes: g.210869.CDS.4637

52. ATP:Deoxyguanosine 5-Phosphotransferase
   ATP + Deoxyguanosine -> ADP + dGMP + H+  (cytosol)
   Genes: ((g.210869.CDS.760 or g.210869.CDS.672) and (g.210869.CDS.672 or g.210869.CDS.760)) or (g.210869.CDS.672 or g.210869.CDS.760)

53. 5-Nucleotidase (dGMP), EC 3.1.3.5, 3.1.3.89
   dGMP + H2O -> Deoxyguanosine + phosphate  (cytosol)
   Genes: g.210869.CDS.4563

54. adenylate kinase (Inorganic triphosphate), EC 2.7.4.3
   AMP + triphosphate(5-) <-> ADP + Diphosphate  (cytosol)
   Genes: g.210869.CDS.195

55. Ribonucleoside-Diphosphate Reductase (UDP), EC 1.17.4.1
   Reduced thioredoxin + UDP -> dUDP + H2O + Oxidized thioredoxin  (cytosol)
   Genes: g.210869.CDS.3764 or g.210869.CDS.3653

56. Sulfate Adenylyltransferase, EC 2.7.7.4
   ATP + H+ + sulfate -> 5-adenylyl sulfate(2-) + Diphosphate  (cytosol)
   Genes: g.210869.CDS.2054 or g.210869.CDS.2018

57. Adenylyl-Sulfate Kinase, EC 2.7.1.25
   5-adenylyl sulfate(2-) + ATP -> ADP + H+ + Phosphoadenosine phosphosulfate  (cytosol)
   Genes: g.210869.CDS.2601 or g.210869.CDS.1926

58. Thymidine Kinase (ATP:Thymidine), EC 2.7.1.145, 2.7.1.21
   ATP + Thymidine -> ADP + dTMP + H+  (cytosol)
   Genes: g.210869.CDS.4434

59. UMP Kinase, EC 2.7.4.14, 2.7.4.22, 2.7.4.4
   ATP + UMP <-> ADP + UDP  (cytosol)
   Genes: g.210869.CDS.2466 or g.210869.CDS.195 or g.210869.CDS.1848

60. ITPcytidine 5-phosphotransferase
   Cytidine + ITP(3-) -> CMP + H+ + IDP(3-)  (cytosol)
   Genes: g.210869.CDS.2949

61. Nucleoside-Diphosphate Kinase (ATP:IDP), EC 2.7.4.6
   ATP + IDP(3-) <-> ADP + ITP(3-)  (cytosol)
   Genes: g.210869.CDS.3540

62. Deoxyadenosine Kinase, EC 2.7.1.145, 2.7.1.74, 2.7.1.76
   ATP + 2-deoxyadenosine -> ADP + dAMP(2-) + H+  (cytosol)
   Genes: (g.210869.CDS.760 or g.210869.CDS.672) and (g.210869.CDS.672 or g.210869.CDS.760)

63. 5-Nucleotidase (dAMP), EC 3.1.3.5, 3.1.3.89
   dAMP(2-) + H2O -> 2-deoxyadenosine + phosphate  (cytosol)
   Genes: g.210869.CDS.4563

Subsystem: Nucleotide interconversion